A KEGG organism pathway
Organism: Sphingopyxis sp. J-6 (Prokaryotes > Bacteria > Alphaproteobacteria > Sphingopyxis)
Genes are placed on KEGG's reference pathway by orthology. The organism may not use every step.

## Reaction sequence 1
Step 1: ADP => dADP. dADP + Thioredoxin disulfide + H2O <=> Thioredoxin + ADP (R02017, EC 1.17.4.1). Catalysed by ribonucleoside-diphosphate reductase alpha chain: V6U71_00910; ribonucleoside-diphosphate reductase beta chain: V6U71_00905.
Step 2: dADP <=> dATP. ATP + dADP <=> ADP + dATP (R01137, EC 2.7.4.6). Catalysed by nucleoside-diphosphate kinase: ndk (V6U71_06500).
Step 3: New starting compound: GDP => dGDP. dGDP + Thioredoxin disulfide + H2O <=> GDP + Thioredoxin (R02019, EC 1.17.4.1). Catalysed by ribonucleoside-diphosphate reductase alpha chain: V6U71_00910; ribonucleoside-diphosphate reductase beta chain: V6U71_00905.
Step 4: dGDP <=> dGTP. ATP + dGDP <=> ADP + dGTP (R01857, EC 2.7.4.6). Catalysed by nucleoside-diphosphate kinase: ndk.
Step 5: New starting compound: CDP => dCDP. dCDP + Thioredoxin disulfide + H2O <=> Thioredoxin + CDP (R02024, EC 1.17.4.1). Catalysed by ribonucleoside-diphosphate reductase alpha chain: V6U71_00910; ribonucleoside-diphosphate reductase beta chain: V6U71_00905.
Step 6: dCDP <=> dCTP. ATP + dCDP <=> ADP + dCTP (R02326, EC 2.7.4.6). Catalysed by nucleoside-diphosphate kinase: ndk.
Step 7: New starting compound: UDP <=> dUDP. dUDP + Thioredoxin disulfide + H2O <=> Thioredoxin + UDP (R02018, EC 1.17.4.1). Catalysed by ribonucleoside-diphosphate reductase alpha chain: V6U71_00910; ribonucleoside-diphosphate reductase beta chain: V6U71_00905.
Step 8: dUDP <=> dUTP. ATP + dUDP <=> ADP + dUTP (R02331, EC 2.7.4.6). Catalysed by nucleoside-diphosphate kinase: ndk.

## Reaction sequence 2
Step 1: IMP => Xanthosine 5'-phosphate. IMP + NAD+ + H2O <=> Xanthosine 5'-phosphate + NADH + H+ (R01130, EC 1.1.1.205). Catalysed by IMP dehydrogenase: guaB (V6U71_06455).
Step 2: Xanthosine 5'-phosphate => GMP. ATP + Xanthosine 5'-phosphate + Ammonia <=> AMP + Diphosphate + GMP (R01230, EC 6.3.5.2). Catalysed by GMP synthase (glutamine-hydrolysing): guaA (V6U71_02985), V6U71_10575. Alternatively: ATP + Xanthosine 5'-phosphate + L-Glutamine + H2O <=> AMP + Diphosphate + GMP + L-Glutamate (R01231, EC 6.3.5.2). Catalysed by GMP synthase (glutamine-hydrolysing): guaA, V6U71_10575.
Step 3: GMP <=> GDP. ATP + GMP <=> ADP + GDP (R00332, EC 2.7.4.8). Catalysed by guanylate kinase: gmk (V6U71_00505).
Step 4: GDP <=> GTP. ATP + GDP <=> ADP + GTP (R00330, EC 2.7.4.6). Catalysed by nucleoside-diphosphate kinase: ndk.

## Reaction sequence 3
Step 1: UMP <=> UDP. ATP + UMP <=> ADP + UDP (R00158, EC 2.7.4.22). Catalysed by uridylate kinase: pyrH (V6U71_14570).
Step 2: UDP <=> UTP. ATP + UDP <=> ADP + UTP (R00156, EC 2.7.4.6). Catalysed by nucleoside-diphosphate kinase: ndk.
Step 3: UTP => CTP. ATP + UTP + Ammonia <=> ADP + Orthophosphate + CTP (R00571, EC 6.3.4.2). Catalysed by CTP synthase: V6U71_08625. Alternatively: ATP + UTP + L-Glutamine + H2O <=> ADP + Orthophosphate + CTP + L-Glutamate (R00573, EC 6.3.4.2). Catalysed by CTP synthase: V6U71_08625.
Step 4: CTP <=> CDP. ATP + CDP <=> ADP + CTP (R00570, EC 2.7.4.6). Catalysed by nucleoside-diphosphate kinase: ndk.

## Reaction sequence 4 (genes listed for only part of it)
Step 1: AMP => IMP. Reaction R00181. No gene is listed for this step.
Step 2: IMP => Inosine. IMP + H2O <=> Inosine + Orthophosphate (R01126, EC 3.1.3.5). Catalysed by 5'/3'-nucleotidase: surE (V6U71_04585), surE (V6U71_12350).
Step 3: From the substrate of step 1: AMP => Adenosine. AMP + H2O <=> Adenosine + Orthophosphate (R00183, EC 3.1.3.5). Catalysed by 5'/3'-nucleotidase: surE.
Step 4: Adenosine => Inosine. Adenosine + H2O <=> Inosine + Ammonia (R01560, EC 3.5.4.4). Catalysed by purine-nucleoside/S-methyl-5'-thioadenosine phosphorylase / adenosine deaminase: pgeF (V6U71_15145).
Step 5: Inosine <=> Hypoxanthine. Inosine + Orthophosphate <=> Hypoxanthine + alpha-D-Ribose 1-phosphate (R01863, EC 2.4.2.1). Catalysed by purine-nucleoside/S-methyl-5'-thioadenosine phosphorylase / adenosine deaminase: pgeF.
Step 6: Hypoxanthine => Xanthine. Hypoxanthine + NAD+ + H2O <=> Xanthine + NADH + H+ (R01768, EC 1.17.1.4). Catalysed by xanthine dehydrogenase YagR molybdenum-binding subunit: paoC (V6U71_15620); xanthine dehydrogenase YagS FAD-binding subunit: V6U71_15625; xanthine dehydrogenase YagT iron-sulfur-binding subunit: paoA (V6U71_15630).
Step 7: Xanthine => Urate. Xanthine + NAD+ + H2O <=> Urate + NADH + H+ (R02103, EC 1.17.1.4). Catalysed by xanthine dehydrogenase YagR molybdenum-binding subunit: paoC; xanthine dehydrogenase YagS FAD-binding subunit: V6U71_15625; xanthine dehydrogenase YagT iron-sulfur-binding subunit: paoA.

## Reaction sequence 5
Step 1: IMP => N6-(1,2-Dicarboxyethyl)-AMP. GTP + IMP + L-Aspartate <=> GDP + Orthophosphate + N6-(1,2-Dicarboxyethyl)-AMP (R01135, EC 6.3.4.4). Catalysed by adenylosuccinate synthase: V6U71_02605.
Step 2: N6-(1,2-Dicarboxyethyl)-AMP => AMP. N6-(1,2-Dicarboxyethyl)-AMP <=> Fumarate + AMP (R01083, EC 4.3.2.2). Catalysed by adenylosuccinate lyase: purB (V6U71_09825).
Step 3: AMP <=> ADP. ATP + AMP <=> 2 ADP (R00127, EC 2.7.4.3). Catalysed by adenylate kinase: V6U71_20240.
Step 4: ADP <=> ATP. ATP + NDP <=> ADP + Nucleoside triphosphate (R00331, EC 2.7.4.6). Catalysed by nucleoside-diphosphate kinase: ndk.

## Reaction sequence 6 (genes listed for only part of it)
Step 1: UDP <=> dUDP. Reaction R02018 (V6U71_00910, V6U71_00905), as in step 7 of reaction sequence 1.
Step 2: dUDP <=> dUTP. Reaction R02331 (ndk), as in step 8 of reaction sequence 1.
Step 3: dUTP => dUMP. Reaction R02100. No gene is listed for this step.
Step 4: dUMP => dTMP. dUMP + 5,10-Methylenetetrahydrofolate <=> Dihydrofolate + dTMP (R02101, EC 2.1.1.45). Catalysed by thymidylate synthase: thyA (V6U71_10500).
Step 5: dTMP => dTDP. ATP + dTMP <=> ADP + dTDP (R02094, EC 2.7.4.9). Catalysed by dTMP kinase: tmk (V6U71_09990).
Step 6: dTDP <=> dTTP. ATP + dTDP <=> ADP + dTTP (R02093, EC 2.7.4.6). Catalysed by nucleoside-diphosphate kinase: ndk.

## Reaction sequence 7 (genes listed for only part of it)
Step 1: GMP => Guanosine. GMP + H2O <=> Guanosine + Orthophosphate (R01227, EC 3.1.3.5). Catalysed by 5'/3'-nucleotidase: surE.
Step 2: Guanosine <=> Guanine. Guanosine + Orthophosphate <=> Guanine + alpha-D-Ribose 1-phosphate (R02147, EC 2.4.2.1). Catalysed by purine-nucleoside/S-methyl-5'-thioadenosine phosphorylase / adenosine deaminase: pgeF.
Step 3: Guanine => Xanthine. Reaction R01676. No gene is listed for this step.
Step 4: Xanthine => Urate. Reaction R02103 (paoC, V6U71_15625, paoA), as in step 7 of reaction sequence 4.

## Further reactions
* AMP => Adenine. AMP + H2O <=> Adenine + D-Ribose 5-phosphate (R00182, EC 3.2.2.4). Catalysed by AMP nucleosidase: V6U71_16685.
* Adenine <=> AMP. AMP + Diphosphate <=> Adenine + 5-Phospho-alpha-D-ribose 1-diphosphate (R00190, EC 2.4.2.7). Catalysed by adenine phosphoribosyltransferase: V6U71_10595.
* dGTP => Deoxyguanosine. dGTP + H2O <=> Deoxyguanosine + Triphosphate (R01856, EC 3.1.5.1). Catalysed by dGTPase: V6U71_05560.
* dGMP => Deoxyguanosine. dGMP + H2O <=> Deoxyguanosine + Orthophosphate (R01968, EC 3.1.3.5). Catalysed by 5'/3'-nucleotidase: surE.
* dGMP <=> dGDP. ATP + dGMP <=> ADP + dGDP (R02090, EC 2.7.4.8). Catalysed by guanylate kinase: gmk.
* UMP => Uridine. UMP + H2O <=> Uridine + Orthophosphate (R00963, EC 3.1.3.5). Catalysed by 5'/3'-nucleotidase: surE.
* CMP => Cytidine. CMP + H2O <=> Cytidine + Orthophosphate (R00511, EC 3.1.3.5). Catalysed by 5'/3'-nucleotidase: surE.
* CMP <=> CDP. ATP + CMP <=> ADP + CDP (R00512, EC 2.7.4.25). Catalysed by CMP/dCMP kinase: V6U71_07955.
* Cytidine => Uridine. Cytidine + H2O <=> Uridine + Ammonia (R01878, EC 3.5.4.5). Catalysed by cytidine deaminase: V6U71_08125.
* dUMP => dUDP. ATP + dUMP <=> ADP + dUDP (R02098, EC 2.7.4.9). Catalysed by dTMP kinase: tmk.
* dUMP => Deoxyuridine. dUMP + H2O <=> Deoxyuridine + Orthophosphate (R02102, EC 3.1.3.5). Catalysed by 5'/3'-nucleotidase: surE.
* Deoxyuridine => dUMP. ATP + Deoxyuridine <=> ADP + dUMP (R02099, EC 2.7.1.21). Catalysed by thymidine kinase: V6U71_17930.
* dCMP => Deoxycytidine. dCMP + H2O <=> Deoxycytidine + Orthophosphate (R01664, EC 3.1.3.5). Catalysed by 5'/3'-nucleotidase: surE.
* dCMP <=> dCDP. ATP + dCMP <=> ADP + dCDP (R01665, EC 2.7.4.25). Catalysed by CMP/dCMP kinase: V6U71_07955.
* Deoxycytidine => Deoxyuridine. Deoxycytidine + H2O <=> Deoxyuridine + Ammonia (R02485, EC 3.5.4.5). Catalysed by cytidine deaminase: V6U71_08125.
* dCTP => dUTP. dCTP + H2O <=> dUTP + Ammonia (R02325, EC 3.5.4.13). Catalysed by dCTP deaminase: dcd (V6U71_08120).
* dTMP => Thymidine. dTMP + H2O <=> Thymidine + Orthophosphate (R01569, EC 3.1.3.5). Catalysed by 5'/3'-nucleotidase: surE.
* Thymidine => dTMP. ATP + Thymidine <=> ADP + dTMP (R01567, EC 2.7.1.21). Catalysed by thymidine kinase: V6U71_17930.
* dTTP => dTMP. dTTP + H2O <=> dTMP + Diphosphate (R11323, EC 3.6.1.9, 3.6.1.-). Catalysed by nucleoside triphosphate diphosphatase: mazG (V6U71_09960); nucleoside triphosphate pyrophosphatase: V6U71_14300, V6U71_20010.
* Adenosine <=> Adenine. Adenosine + Orthophosphate <=> Adenine + alpha-D-Ribose 1-phosphate (R01561, EC 2.4.2.1). Catalysed by purine-nucleoside/S-methyl-5'-thioadenosine phosphorylase / adenosine deaminase: pgeF.
* Xanthosine 5'-phosphate => Xanthosine. Xanthosine 5'-phosphate + H2O <=> Xanthosine + Orthophosphate (R02719, EC 3.1.3.5). Catalysed by 5'/3'-nucleotidase: surE.
* ATP => AMP. ATP + H2O <=> AMP + Diphosphate (R00087, EC 3.6.1.9). Catalysed by nucleoside triphosphate diphosphatase: mazG.
* GTP => GMP. GTP + H2O <=> GMP + Diphosphate (R00426, EC 3.6.1.9). Catalysed by nucleoside triphosphate diphosphatase: mazG.
* UTP => UMP. UTP + H2O <=> UMP + Diphosphate (R00662, EC 3.6.1.9, 3.6.1.-). Catalysed by nucleoside triphosphate diphosphatase: mazG; nucleoside triphosphate pyrophosphatase: V6U71_14300, V6U71_20010.
* CTP => CMP. CTP + H2O <=> CMP + Diphosphate (R00515, EC 3.6.1.9, 3.6.1.-). Catalysed by nucleoside triphosphate diphosphatase: mazG; nucleoside triphosphate pyrophosphatase: V6U71_14300, V6U71_20010.
* XTP => Xanthosine 5'-phosphate. XTP + H2O <=> Xanthosine 5'-phosphate + Diphosphate (R02720, EC 3.6.1.66). Catalysed by XTP/dITP diphosphohydrolase: rdgB (V6U71_04725).
* dIDP <=> dITP. ATP + dIDP <=> ADP + dITP (R03530, EC 2.7.4.6). Catalysed by nucleoside-diphosphate kinase: ndk.
* dITP => 2'-Deoxyinosine 5'-phosphate. dITP + H2O <=> 2'-Deoxyinosine 5'-phosphate + Diphosphate (R03531, EC 3.6.1.66). Catalysed by XTP/dITP diphosphohydrolase: rdgB.
* 2'-Deoxyinosine 5'-phosphate => Deoxyinosine. 2'-Deoxyinosine 5'-phosphate + H2O <=> Deoxyinosine + Orthophosphate (R12958, EC 3.1.3.5). Catalysed by 5'/3'-nucleotidase: surE.
* IDP <=> ITP. ATP + IDP <=> ADP + ITP (R00722, EC 2.7.4.6). Catalysed by nucleoside-diphosphate kinase: ndk.
* dAMP <=> dADP. ATP + dAMP <=> ADP + dADP (R01547, EC 2.7.4.3). Catalysed by adenylate kinase: V6U71_20240.
* dAMP => Deoxyadenosine. dAMP + H2O <=> Deoxyadenosine + Orthophosphate (R02088, EC 3.1.3.5). Catalysed by 5'/3'-nucleotidase: surE.

The pathway described above: Nucleotide metabolism - Sphingopyxis sp. J-6
KEGG pathway spjj01232
Class: Pathway map

## Modules complete in this genome
* Adenine ribonucleotide biosynthesis, IMP => ADP,ATP (M00049)
* Guanine ribonucleotide biosynthesis, IMP => GDP,GTP (M00050)
* Pyrimidine ribonucleotide biosynthesis, UMP => UDP/UTP,CDP/CTP (M00052)
* Deoxyribonucleotide biosynthesis, ADP/GDP/CDP/UDP => dATP/dGTP/dCTP/dUTP (M00053)
* Adenine ribonucleotide degradation, AMP => Urate (M00958)
